One subsystem of SRR9275203.asm1 (Gibbons-Lab/2021_microbiome_course_data), a genome-scale metabolic model of an organism or community that the file does not name: 47 reactions and 27 genes.
The model file names no subsystems; reactions are grouped by the subsystem or pathway that their identifiers have in BiGG, VMH, KEGG or MetaCyc, so a group may be only a fragment of its pathway.

- L Arabinitol [extracellular space] <-> L Arabinitol [cytosol]. L arabinitol transport via passive diffusion, no gene assigned.
- 4-Aminobutanoate [extracellular space] + H+ [extracellular space] -> 4-Aminobutanoate [cytosol] + H+ [cytosol]. 4 aminobutyrate reversible transport in via proton symport, encoded by k141_37_133.
- Acetaldehyde [extracellular space] <-> Acetaldehyde [cytosol]. Acetaldehyde reversible transport, spontaneous (no gene).
- N-Acetyl-D-mannosamine [extracellular space] + Phosphoenolpyruvate [cytosol] -> N-Acetyl-D-mannosamine 6-phosphate [cytosol] + Pyruvate [cytosol]. N-acetyl-D-mannosamine transport via PTS, encoded by k141_74_180.
- N-Acetylneuraminate [extracellular space] + H+ [extracellular space] -> N-Acetylneuraminate [cytosol] + H+ [cytosol]. N-acetylneuraminate proton symport, encoded by k141_66_3.
- 2-Oxoglutarate [extracellular space] + H+ [extracellular space] -> 2-Oxoglutarate [cytosol] + H+ [cytosol]. 2 oxoglutarate reversible transport via symport, encoded by k141_30_82 or k141_74_84.
- L-Alanine [extracellular space] + H+ [extracellular space] -> L-Alanine [cytosol] + H+ [cytosol]. L alanine reversible transport via proton symport, encoded by k141_74_104.
- L-Alanine [extracellular space] + Sodium [extracellular space] -> L-Alanine [cytosol] + Sodium [cytosol]. Alanine-Sodium symporter, encoded by k141_30_65 or k141_38_179 or k141_74_104.
- L-Arginine [extracellular space] + H+ [extracellular space] -> L-Arginine [cytosol] + H+ [cytosol]. L arganine reversible transport via proton symport, encoded by k141_37_133 or k141_38_179.
- L-Arginine [extracellular space] <-> L-Arginine [cytosol]. ARGtiDF, encoded by k141_30_65 or k141_38_179.
- Benzoate [extracellular space] <-> Benzoate [cytosol]. Benzoate transport (diffusion), spontaneous (no gene).
- CO2 [extracellular space] <-> CO2 [cytosol]. CO2 transporter via diffusion, spontaneous (no gene).
- Deoxycytidine [extracellular space] + H+ [extracellular space] -> Deoxycytidine [cytosol] + H+ [cytosol]. Deoxycytidine transport in via proton symport, no gene assigned.
- ATP [cytosol] + Deoxyribose [extracellular space] + H2O [cytosol] -> ADP [cytosol] + Deoxyribose [cytosol] + H+ [cytosol] + Phosphate [cytosol]. Deoxyribose transport via ABC system, encoded by k141_48_80.
- Ethanolamine [extracellular space] <-> Ethanolamine [cytosol]. Ethanolamine transport via diffusion  extracellular, no gene assigned.
- Fe2+ [extracellular space] -> Fe2+ [cytosol]. Iron  II  transport, encoded by k141_27_92 or k141_38_54.
- Glycolaldehyde [extracellular space] <-> Glycolaldehyde [cytosol]. Glycoaldehydye reversible transport, no gene assigned.
- D-Glyceraldehyde [extracellular space] <-> D-Glyceraldehyde [cytosol]. Glyceraldehyde facilitated diffusion, encoded by k141_37_28.
- Glycolate [extracellular space] <-> Glycolate [cytosol]. Glycolate transport via diffusion, no gene assigned.
- Glycerol [cytosol] <-> Glycerol [extracellular space]. Glycerol transport via channel, encoded by k141_37_28.
- Glycine [extracellular space] + H+ [extracellular space] -> Glycine [cytosol] + H+ [cytosol]. Glycine reversible transport via proton symport, encoded by k141_74_100 or k141_74_104.
- Guanine [extracellular space] + H+ [extracellular space] -> Guanine [cytosol] + H+ [cytosol]. Guanine reversible transport via proton symport, encoded by k141_30_51.
- H2O [extracellular space] <-> H2O [cytosol]. H2O transport via diffusion, encoded by k141_37_28 (can also be spontaneous).
- H+ [extracellular space] + Hypoxanthine [extracellular space] -> H+ [cytosol] + Hypoxanthine [cytosol]. Hypoxanthine reversible transport via proton symport, encoded by k141_30_51.
- H+ [extracellular space] + Potassium [extracellular space] -> H+ [cytosol] + Potassium [cytosol]. Potassium reversible transport  via proton symport, encoded by k141_21_46 or k141_21_47.
- H+ [extracellular space] + L-Lysine [extracellular space] -> H+ [cytosol] + L-Lysine [cytosol]. L lysine reversible transport via proton symport, encoded by k141_37_133.
- L-Lysine [extracellular space] <-> L-Lysine [cytosol]. LYStiDF, encoded by k141_30_65 or k141_37_133 or k141_38_179.
- ATP [cytosol] + H2O [cytosol] + Maltotetraose [extracellular space] -> ADP [cytosol] + H+ [cytosol] + Maltotetraose [cytosol] + Phosphate [cytosol]. Maltotetraose transport via ABC system (EC 3.6.3), encoded by k141_26_46 and k141_26_47.
- H+ [extracellular space] + Maltose [extracellular space] -> H+ [cytosol] + Maltose [cytosol]. Maltose transport in via proton symport, encoded by k141_66_3.
- H+ [extracellular space] + D-Mannose [extracellular space] -> H+ [cytosol] + D-Mannose [cytosol]. D mannose transport in via proton symport, encoded by k141_26_16 or k141_52_219 or k141_66_3.
- Nicotinate [extracellular space] <-> Nicotinate [cytosol]. Nicotinic acid transport, no gene assigned.
- H+ [extracellular space] + Sodium [cytosol] -> H+ [cytosol] + Sodium [extracellular space]. Sodium proton antiporter  HNA is 11, encoded by k141_38_80 or k141_66_45 or k141_74_102.
- Ammonium [extracellular space] <-> Ammonium [cytosol]. Ammonia reversible transport, encoded by k141_74_131.
- NMN [extracellular space] -> NMN [cytosol]. NMN permease, no gene assigned.
- Octadecenoate (n-C18:1) [extracellular space] <-> Octadecenoate (n-C18:1) [cytosol]. Octadecenoate  n C181  transport in via uniport, no gene assigned.
- Phenylacetaldehyde [cytosol] <-> Phenylacetaldehyde [extracellular space]. Phenylacetaldehyde transport  extracellular, no gene assigned.
- Protoheme [extracellular space] <-> Protoheme [cytosol]. Heme transport, no gene assigned.
- H+ [extracellular space] + L-Proline [extracellular space] -> H+ [cytosol] + L-Proline [cytosol]. L proline reversible transport via proton symport, encoded by k141_74_100 or k141_74_35.
- Sodium [extracellular space] + L-Proline [extracellular space] -> Sodium [cytosol] + L-Proline [cytosol]. Na+/Proline-L symporter, encoded by k141_74_35.
- H+ [extracellular space] + Spermidine [cytosol] -> H+ [cytosol] + Spermidine [extracellular space]. Spermidine transport in via proton antiport, no gene assigned.
- H+ [extracellular space] + Sucrose [extracellular space] -> H+ [cytosol] + Sucrose [cytosol]. Sucrose transport in via proton symport, encoded by k141_66_3.
- Uracil [extracellular space] <-> Uracil [cytosol]. Uracil transport via facilated diffusion, encoded by k141_38_35.
- Urea [extracellular space] <-> Urea [cytosol]. Urea transport via facilitate diffusion, encoded by k141_37_28.
- D-Xylose [extracellular space] <-> D-Xylose [cytosol]. D xylose reversible transport, encoded by k141_52_219 or k141_77_3.
- Ornithine [extracellular space] <-> Ornithine [cytosol]. Ornithine transport via diffusion, encoded by k141_30_65 or k141_38_179.
- Ornithine [cytosol] + Putrescine [extracellular space] <-> Ornithine [extracellular space] + Putrescine [cytosol]. Putrescine/ornithine antiporter, encoded by k141_30_65.
- H+ [extracellular space] + Ornithine [extracellular space] -> H+ [cytosol] + Ornithine [cytosol]. Orntithine reversible transport in via proton symport, encoded by k141_37_133.

Genes: k141_37_133, k141_74_180, k141_66_3, k141_30_82, k141_74_84, k141_74_104, k141_30_65, k141_38_179, k141_48_80, k141_27_92, k141_38_54, k141_37_28, k141_74_100, k141_30_51, k141_21_46, k141_21_47, k141_26_46, k141_26_47, k141_26_16, k141_52_219, k141_38_80, k141_66_45, k141_74_102, k141_74_131, k141_74_35, k141_38_35, k141_77_3

Subsystem: Transport, extracellular